One subsystem of Rectum.out.p_ctg.gfa.seq.fa.len.circular.fa.137 (ParkinsonLab/ChickenGIT_modeling), a genome-scale metabolic model of an organism or community that the file does not name: 13 reactions and 4 genes.

1. ATP phosphohydrolase (protein-secreting), EC 7.3.2.1, 3.6.3.27
   H2O + ATP -> ADP + Phosphate + H+  (cytosol)
   Genes: Rectum_out_p_ctg_gfa_seq_fa_len_circular_1107664_1105919 or Rectum_out_p_ctg_gfa_seq_fa_len_circular_185962_184388 or Rectum_out_p_ctg_gfa_seq_fa_len_circular_498227_497481
   KEGG R00086; MetaNetX MNXR96131

2. ATP:2'-deoxy-5-hydroxymethylcytidine-5'-diphosphate phosphotransferase, EC 2.7.4.6
   ATP + 2'-Deoxy-5-hydroxymethylcytidine-5'-diphosphate <-> ADP + 2'-Deoxy-5-hydroxymethylcytidine-5'-triphosphate  (cytosol)
   Genes: Rectum_out_p_ctg_gfa_seq_fa_len_circular_862353_862976
   KEGG R00139; MetaNetX MNXR106405

3. ATP:UDP phosphotransferase, EC 2.7.4.6
   ATP + UDP <-> ADP + UTP  (cytosol)
   Genes: Rectum_out_p_ctg_gfa_seq_fa_len_circular_862353_862976
   KEGG R00156; MetaNetX MNXR101935

4. ATP:GDP phosphotransferase, EC 2.7.4.6
   ATP + GDP <-> ADP + GTP  (cytosol)
   Genes: Rectum_out_p_ctg_gfa_seq_fa_len_circular_862353_862976
   KEGG R00330; MetaNetX MNXR96119

5. ATP:nucleoside-diphosphate phosphotransferase, EC 2.7.4.6
   ATP + NDP <-> ADP + NTP  (cytosol)
   Genes: Rectum_out_p_ctg_gfa_seq_fa_len_circular_862353_862976
   KEGG R00331; MetaNetX MNXR106478

6. ATP:CDP phosphotransferase, EC 2.7.4.6
   ATP + CDP <-> ADP + CTP  (cytosol)
   Genes: Rectum_out_p_ctg_gfa_seq_fa_len_circular_862353_862976
   KEGG R00570; MetaNetX MNXR101936

7. ATP:IDP phosphotransferase, EC 2.7.4.6
   ATP + IDP <-> ADP + ITP  (cytosol)
   Genes: Rectum_out_p_ctg_gfa_seq_fa_len_circular_862353_862976
   KEGG R00722; MetaNetX MNXR101941

8. ATP:dADP phosphotransferase, EC 2.7.4.6
   ATP + dADP <-> ADP + dATP  (cytosol)
   Genes: Rectum_out_p_ctg_gfa_seq_fa_len_circular_862353_862976
   KEGG R01137; MetaNetX MNXR101940

9. ATP:dGDP phosphotransferase, EC 2.7.4.6
   ATP + dGDP <-> ADP + dGTP  (cytosol)
   Genes: Rectum_out_p_ctg_gfa_seq_fa_len_circular_862353_862976
   KEGG R01857; MetaNetX MNXR96118

10. ATP:dTDP phosphotransferase, EC 2.7.4.6
   ATP + dTDP <-> ADP + TTP  (cytosol)
   Genes: Rectum_out_p_ctg_gfa_seq_fa_len_circular_862353_862976
   KEGG R02093; MetaNetX MNXR101937

11. ATP:dCDP phosphotransferase, EC 2.7.4.6
   ATP + dCDP <-> ADP + dCTP  (cytosol)
   Genes: Rectum_out_p_ctg_gfa_seq_fa_len_circular_862353_862976
   KEGG R02326; MetaNetX MNXR101939

12. ATP:dUDP phosphotransferase, EC 2.7.4.6
   ATP + dUDP <-> ADP + dUTP  (cytosol)
   Genes: Rectum_out_p_ctg_gfa_seq_fa_len_circular_862353_862976
   KEGG R02331; MetaNetX MNXR101938

13. ATP:dIDP phosphotransferase, EC 2.7.4.6
   ATP + dIDP <-> ADP + dITP  (cytosol)
   Genes: Rectum_out_p_ctg_gfa_seq_fa_len_circular_862353_862976
   KEGG R03530; MetaNetX MNXR101934

Genes: Rectum_out_p_ctg_gfa_seq_fa_len_circular_1107664_1105919, Rectum_out_p_ctg_gfa_seq_fa_len_circular_185962_184388, Rectum_out_p_ctg_gfa_seq_fa_len_circular_498227_497481, Rectum_out_p_ctg_gfa_seq_fa_len_circular_862353_862976

Subsystem: pyrimidine deoxyribonucleotides de novo biosynthesis I